Ubiquinone and other terpenoid-quinone biosynthesis in Saccharomyces cerevisiae S288C
Subsystem of Model Exported from COBRA Toolbox (hongzhonglu/yeast_GEM_multi_omics_analysis), a genome-scale metabolic model of Saccharomyces cerevisiae S288C. It holds 5 reactions and 3 genes.

- 3-hexaprenyl-4-hydroxybenzoic acid + 0.5 oxygen → 3-hexaprenyl-4,5-dihydroxybenzoic acid in the cytoplasm. 3-hexaprenyl-4,5-dihydroxybenzoate hydroxylase, encoded by YAH1 [YPL252C] or ARH1 [YDR376W].
- 4-hydroxybenzoyl-CoA + H2O → 4-hydroxybenzoate + CoA + H+ in the cytoplasm. 4-hydroxybenzoate formation, no gene assigned.
- 4-hydroxybenzoate + hexaprenyl diphosphate → 3-hexaprenyl-4-hydroxybenzoic acid + diphosphate in the cytoplasm. hydroxybenzoate octaprenyltransferase, encoded by COQ2 [YNR041C].
- geranylgeranyl diphosphate + isopentenyl diphosphate → diphosphate + pentaprenyl diphosphate in the cytoplasm. geranylgeranyltranstransferase, no gene assigned.
- chorismate → 4-hydroxybenzoate + pyruvate in the cytoplasm. chorismate pyruvate lyase, no gene assigned.

Genes: YAH1, ARH1, COQ2